AGORA2 Escherichia coli KTE56: Phenylalanine metabolism
Organism: Escherichia coli KTE56
34 reactions and 37 genes.

1. 3-hydroxycinnamate hydroxylase (3HCINNMH), EC 1.14.13.-
   3-hydroxycinnamic acid + H+ + NADH + O2 => 2,3-dihydroxicinnamic acid + H2O + NAD+  (cytosol)
   Genes: A1SK_RS08545
   MetaNetX MNXR156

2. 2,3-dihydroxycinnamate 1,2-dioxygenase (DHCINDO), EC 1.13.11.16
   2,3-dihydroxicinnamic acid + O2 => H+ + 2-hydroxy-6-ketononatrienedioate  (cytosol)
   Genes: A1SK_RS08540
   MetaNetX MNXR1547

3. 2-hydroxy-6-ketononotrienedioate hydrolase (HKNTDH), EC 3.7.1.14
   H2O + 2-hydroxy-6-ketononatrienedioate => Fumarate + H+ + 2-Oxopent-4-enoate  (cytosol)
   Genes: A1SK_RS08535
   MetaNetX MNXR79300

4. 2-oxopent-4-enoate hydratase (OP4ENH), EC 4.2.1.80
   H2O + 2-Oxopent-4-enoate => 4-Hydroxy-2-oxopentanoate  (cytosol)
   Genes: WP_000160710.1 or A1SK_RS08530
   MetaNetX MNXR69594

5. 4-hydroxy-2-oxopentanoate aldolase (HOPNTAL), EC 4.1.3.39
   4-Hydroxy-2-oxopentanoate => Acetaldehyde + Pyruvate  (cytosol)
   Genes: (WP_001013499.1 or A1SK_RS08520) or (A1SK_RS08520 or WP_001013499.1)
   MetaNetX MNXR2997

6. 3-(3-hydroxy-phenyl)propionate hydroxylase (3HPPPNH), EC 1.14.13.-
   3-(3-hydroxy-phenyl)propionate + H+ + NADH + O2 => 3-(2,3-Dihydroxyphenyl)propanoate + H2O + NAD+  (cytosol)
   Genes: A1SK_RS08545
   MetaNetX MNXR162

7. 2,3-dihydroxypheylpropionate 1,2-dioxygenase (HPPPNDO), EC 1.13.11.16
   3-(2,3-Dihydroxyphenyl)propanoate + O2 => H+ + 2-Hydroxy-6-oxonona-2,4-diene-1,9-dioate  (cytosol)
   Genes: A1SK_RS08540
   MetaNetX MNXR75896

8. 2-hydroxy-6-ketonona-2,4-dienedioic acid hydrolase (HKNDDH), EC 3.7.1.-
   H2O + 2-Hydroxy-6-oxonona-2,4-diene-1,9-dioate => H+ + 2-Oxopent-4-enoate + Succinate  (cytosol)
   Genes: A1SK_RS08535
   MetaNetX MNXR71753

9. Cinnamate dioxygenase (CINNDO), EC 1.14.12.19, 1.14.12.-
   trans-Cinnamate + H+ + NADH + O2 => cis-3-(3-carboxyethenyl)-3,5-cyclohexadiene-1,2-diol + NAD+  (cytosol)
   Genes: A1SK_RS19330 or A1SK_RS19325
   MetaNetX MNXR1169

10. 2,3-dihydroxycinnamate dehydrogenase (DHCIND), EC 1.3.1.87
   cis-3-(3-carboxyethenyl)-3,5-cyclohexadiene-1,2-diol + NAD+ => 2,3-dihydroxicinnamic acid + H+ + NADH  (cytosol)
   Genes: A1SK_RS19315
   MetaNetX MNXR1546

11. 3-deoxy-D-arabino-heptulosonate 7-phosphate synthetase (DDPA), EC 4.1.2.15
   D-Erythrose 4-phosphate + H2O + Phosphoenolpyruvate => 2-Dehydro-3-deoxy-D-arabino-heptonate 7-phosphate + phosphate  (cytosol)
   Genes: unknown genes and (A1SK_RS01660 or A1SK_RS19015 or A1SK_RS06705)
   MetaNetX MNXR1486

12. 3-dehydroquinate synthase (DHQS), EC 4.2.3.4
   2-Dehydro-3-deoxy-D-arabino-heptonate 7-phosphate => 3-Dehydroquinate + phosphate  (cytosol)
   Genes: WP_000439850.1 or A1SK_RS15320
   MetaNetX MNXR1594

13. 3-dehydroquinate dehydratase, irreversible (DHQTi), EC 4.2.1.10
   3-Dehydroquinate => 3-Dehydroshikimate + H2O  (cytosol)
   Genes: A1SK_RS01720
   MetaNetX MNXR55233

14. shikimate dehydrogenase (SHK3Dr), EC 1.1.1.25
   3-Dehydroshikimate + H+ + NADPH <=> NADP+ + Shikimate  (cytosol)
   Genes: A1SK_RS15855 or A1SK_RS01725 or WP_000451243.1 or WP_000383469.1
   MetaNetX MNXR55917

15. shikimate:NAD+ 3-oxidoreductase (SHK3OR)
   NAD+ + Shikimate <=> 3-Dehydroshikimate + H+ + NADH  (cytosol)
   Genes: WP_000383469.1

16. shikimate kinase (SHKK), EC 2.7.1.71
   ATP + Shikimate => ADP + H+ + Shikimate 5-phosphate  (cytosol)
   Genes: 1182663.3.1383_1.peg
   MetaNetX MNXR4842

17. 3-phosphoshikimate 1-carboxyvinyltransferase (PSCVT), EC 2.5.1.19
   Phosphoenolpyruvate + Shikimate 5-phosphate <=> 5-O-(1-Carboxyvinyl)-3-phosphoshikimate + phosphate  (cytosol)
   Genes: 1182663.3.3444_6.peg
   MetaNetX MNXR4464

18. chorismate synthase (CHORS), EC 4.2.3.5
   5-O-(1-Carboxyvinyl)-3-phosphoshikimate => chorismate + phosphate  (cytosol)
   Genes: 1182663.3.346.peg
   MetaNetX MNXR1160

19. chorismate mutase (CHORM), EC 5.4.99.5
   chorismate => Prephenate  (cytosol)
   Genes: 1182663.3.2956_10.peg or 1182663.3.596_10_13.peg or 1182663.3.597_10_23.peg
   MetaNetX MNXR1159

20. L-arogenate aminotransferase (LAGAT)
   L-Arogenate + 2-Oxoglutarate <=> L-glutamate + Prephenate  (cytosol)
   Genes: WP_001301395.1 or A1SK_RS16850

21. Phenylalanine Transaminase (PHETA1), EC 2.6.1.1, 2.6.1.42, 2.6.1.5, 2.6.1.57, 2.6.1.58, 2.6.1.9
   2-Oxoglutarate + L-phenylalanine <=> L-glutamate + keto-phenylpyruvate  (cytosol)
   Genes: 1182663.3.2113_16.peg or 1182663.3.28_20.peg or 1182663.3.3465_21.peg
   Rhea 25155; KEGG R00694; MetaNetX MNXR102631

22. Phenylpyruvate:Oxygen Oxidoreductase (Hydroxylating, Decarboxylating) (PPOR), EC 1.13.11.27
   O2 + keto-phenylpyruvate => 2-Hydroxyphenylacetate + CO2  (cytosol)
   Genes: A1SK_RS10985 or A1SK_RS10985
   Rhea 31110; KEGG R01372; MetaNetX MNXR103126

23. L-arogenate:2-oxoglutarate aminotransferase (LARGNAT), EC 2.6.1.57
   L-Arogenate + Oxaloacetate <=> L-aspartate + Prephenate  (cytosol)
   Genes: 1182663.3.2113_16.peg or 1182663.3.28_20.peg or 1182663.3.3465_21.peg
   MetaNetX MNXR8691

24. prephenate dehydratase (PPNDH), EC 4.2.1.51
   H+ + Prephenate => CO2 + H2O + keto-phenylpyruvate  (cytosol)
   Genes: 1182663.3.596_10_13.peg
   MetaNetX MNXR4404

25. L-quinate:NADP+ 3-oxidoreductase (QUI3OR)
   NADP+ + Quinate <=> 3-Dehydroquinate + H+ + NADPH  (cytosol)
   Genes: WP_000383469.1

26. Quinate:NAD+ 5-oxidoreductase (QUI5OR)
   NAD+ + Quinate <=> 3-Dehydroquinate + H+ + NADH  (cytosol)
   Genes: WP_000383469.1

27. Melilotate 3-monooxygenase (MELTOX), EC 1.14.13.4
   H+ + Melilotate + NADH + O2 => 3-(2,3-Dihydroxyphenyl)propanoate + H2O + NAD+  (cytosol)
   Genes: A1SK_RS08545
   MetaNetX MNXR7422

28. L-Phenylalanine Carboxy-Lyase (PHYCBOXL), EC 4.1.1.28, 4.1.1.53
   H+ + L-phenylalanine => CO2 + 2-phenylethanamine  (cytosol)
   Genes: A1SK_RS12390 or WP_001005586.1
   Rhea 19720; KEGG R00699; MetaNetX MNXR102650

29. Phenylpropanoate Dioxygenase (PPPNDO), EC 1.14.12.19
   H+ + NADH + O2 + Phenylpropanoate => cis-3-(3-carboxyethyl)-3,5-cyclohexadiene-1,2-diol + NAD+  (cytosol)
   Genes: A1SK_RS19330 or A1SK_RS19325 or (A1SK_RS19320 and A1SK_RS19310)
   MetaNetX MNXR4410

30. 2,3-dihydroxyphenylpropionate dehydrogenase (DHPPD), EC 1.3.1.87
   cis-3-(3-carboxyethyl)-3,5-cyclohexadiene-1,2-diol + NAD+ => 3-(2,3-Dihydroxyphenyl)propanoate + H+ + NADH  (cytosol)
   Genes: A1SK_RS19315
   MetaNetX MNXR1582

31. Phenylacetaldehyde:NAD+ Oxidoreductase Phenylalanine Metabolism Styrene Degradation (r0545), EC 1.2.1.5
   H2O + NAD+ + phenylacetaldehyde => 2 H+ + NADH + phenylacetate  (cytosol)
   Genes: A1SK_RS03590
   MetaNetX MNXR652

32. Phenylacetate Coenzyme A Ligase (PACCOAL), EC 6.2.1.30
   ATP + CoA + phenylacetate => AMP + phenylacetyl-CoA(4-) + Diphosphate  (cytosol)
   Rhea 20959; KEGG R02539; MetaNetX MNXR102315

33. predicted multicomponent oxygenase/reductase subunit for phenylacetic acid degradation (PHACOAO), EC 1.14.13.149
   H2O + O2 + phenylacetyl-CoA(4-) => cis-dihydrodiol derivative of phenylacetyl-CoA  (cytosol)

34. Beta-ketoadipyl-CoA thiolase (KACOAT2), EC 2.3.1.16
   CoA + cis-dihydrodiol derivative of phenylacetyl-CoA + H2O => Acetyl-CoA + 3-hydroxyadipyl-CoA  (cytosol)